One subsystem of Alcanivorax-pacificus (paromita98/RECONSTRUCTION-OF-GENOME-SCALE-METABOLIC-MODEL), a genome-scale metabolic model of Isoalcanivorax pacificus: 13 reactions and 1 gene.

1. 5alpha-pregnane-3,20-dione:NADP+ 5-oxidoreductase, EC 1.3.1.22, 1.3.1.4, 1.3.1.30
   H+ + NADPH + Progesterone => NADP + 5alpha-Pregnane-3,20-dione  (cytosol)
   KEGG R02208; MetaNetX MNXR107374

2. 3alpha-hydroxy-5alpha-pregnan-20-one:NADP+ 3-oxidoreductase(A-specific), EC 1.1.1.213
   H+ + NADPH + 5alpha-Pregnane-3,20-dione <=> NADP + 3-alpha-OH DHP  (cytosol)
   Genes: NZ_CP004387_1_3398952_3399749
   KEGG R07138, R08957; MetaNetX MNXR110839

3. Androsterone:NAD+ oxidoreductase, EC 1.1.1.213
   NAD + Androsterone <=> H+ + NADH + Androstanedione  (cytosol)
   Genes: NZ_CP004387_1_3398952_3399749
   KEGG R02476; MetaNetX MNXR107533

4. Androsterone:NADP+ oxidoreductase, EC 1.1.1.213
   NADP + Androsterone <=> H+ + NADPH + Androstanedione  (cytosol)
   Genes: NZ_CP004387_1_3398952_3399749
   KEGG R02477; MetaNetX MNXR107534

5. 5alpha-cholestan-3-one:NADP+ delta4-oxidoreductase, EC 1.3.1.22, 1.3.1.4, 1.3.1.30
   H+ + NADPH + Cholestenone => NADP + 5alpha-Cholestan-3-one  (cytosol)
   KEGG R02610; MetaNetX MNXR107614

6. 4,5alpha-dihydrocortisone:NADP+ delta4-oxidoreductase, EC 1.3.1.22, 1.3.1.4, 1.3.1.30
   H+ + NADPH + Cortisone => NADP + 4,5alpha-Dihydrocortisone  (cytosol)
   KEGG R02892; MetaNetX MNXR107805

7. 3alpha,7alpha-Dihydroxy-5beta-cholestane:NAD+ oxidoreductase (B-specific), EC 1.1.1.213
   NAD + 5beta-Cholestane-3alpha,7alpha-diol <=> H+ + NADH + 7alpha-Hydroxy-5beta-cholestan-3-one  (cytosol)
   Genes: NZ_CP004387_1_3398952_3399749
   KEGG R04818; MetaNetX MNXR109139

8. 3alpha,7alpha-Dihydroxy-5beta-cholestane:NADP+ oxidoreductase (B-specific), EC 1.1.1.213
   NADP + 5beta-Cholestane-3alpha,7alpha-diol <=> H+ + NADPH + 7alpha-Hydroxy-5beta-cholestan-3-one  (cytosol)
   Genes: NZ_CP004387_1_3398952_3399749
   KEGG R04819; MetaNetX MNXR109140

9. 3alpha,7alpha,12alpha-Trihydroxy-5beta-cholestane:NAD+ oxidoreductase (B-specific), EC 1.1.1.213
   NAD + 3alpha,7alpha,12alpha-Trihydroxycoprostane <=> H+ + NADH + 7alpha,12alpha-Dihydroxy-5beta-cholestan-3-one  (cytosol)
   Genes: NZ_CP004387_1_3398952_3399749
   KEGG R04824; MetaNetX MNXR109142

10. 3alpha,7alpha,12alpha-Trihydroxy-5beta-cholestane:NADP+ oxidoreductase (B-specific), EC 1.1.1.213
   NADP + 3alpha,7alpha,12alpha-Trihydroxycoprostane <=> H+ + NADPH + 7alpha,12alpha-Dihydroxy-5beta-cholestan-3-one  (cytosol)
   Genes: NZ_CP004387_1_3398952_3399749
   KEGG R04825; MetaNetX MNXR109143

11. 5alpha-Dihydrodeoxycorticosterone:NADP+ 5-oxidoreductase, EC 1.3.1.22, 1.3.1.4, 1.3.1.30
   H+ + NADPH + DOC => NADP + Allopregnane-21-ol-3,20-dione  (cytosol)
   KEGG R08954; MetaNetX MNXR112444

12. 3alpha,21-dihydroxy-5alpha-pregnan-20-one:NADP+ 3-oxidoreductase(A-specific), EC 1.1.1.213
   H+ + NADPH + Allopregnane-21-ol-3,20-dione <=> NADP + 5-alpha-THDOC  (cytosol)
   Genes: NZ_CP004387_1_3398952_3399749
   KEGG R08955; MetaNetX MNXR112445

13. 5alpha-pregnane-3alpha,20alpha-diol:NADP+ oxidoreductase(A-specific), EC 1.1.1.213
   H+ + NADPH + Allopregnan-20alpha-ol-3-one <=> NADP + Allopregnane-3alpha,20alpha-diol  (cytosol)
   Genes: NZ_CP004387_1_3398952_3399749
   KEGG R08960; MetaNetX MNXR112449

Subsystem: allopregnanolone biosynthesis